Unknown_SEED_model (yw595/SEED): Riboflavin metabolism
Organism: Escherichia coli B41
7 reactions and 4 genes.
The model file names no subsystems; reactions are grouped by the subsystem or pathway that their identifiers have in BiGG, VMH, KEGG or MetaCyc, so a group may be only a fragment of its pathway.

1. GTP 7,8-8,9-dihydrolase (pyrophosphate-forming) (rxn00300), EC 3.5.4.25
   3 H2O + GTP <-> PPi + Formate + H+ + 2,5-Diamino-6-(5'-phosphoribosylamino)-4-pyrimidineone  (cytosol)
   Genes: peg.2205

2. 3,4-Dihydroxy-2-butanone 4-phosphate synthase (rxn05040), EC 4.1.99.12
   D-Ribulose5-phosphate <-> Formate + H+ + 3-4-dihydroxy-2-butanone4-phosphate  (cytosol)
   Genes: peg.2205

3. 6,7-Dimethyl-8-(1-D-ribityl)lumazine:6,7-dimethyl-8-(1-D-ribityl) (rxn03080), EC 2.5.1.78
   4--1-D-Ribitylamino-5-aminouracil + 3-4-dihydroxy-2-butanone4-phosphate <-> 2 H2O + Phosphate + H+ + 6-7-Dimethyl-8--1-D-ribityllumazine  (cytosol)
   Genes: peg.1292

4. 2,5-Diamino-6-hydroxy-4-(5-phosphoribosylamino)-pyrimidine (rxn02475), EC 3.5.4.26
   H2O + H+ + 2,5-Diamino-6-(5'-phosphoribosylamino)-4-pyrimidineone <-> NH3 + 5-Amino-6--5-phosphoribosylaminouracil  (cytosol)
   Genes: peg.1291

5. 5-amino-6-(5-phosphoribitylamino)uracil:NADP+ 1'-oxidoreductase (rxn02474), EC 1.1.1.193
   NADP + 5-Amino-6--5-phosphoribitylaminouracil <-> NADPH + H+ + 5-Amino-6--5-phosphoribosylaminouracil  (cytosol)
   Genes: peg.1291

6. ATP:riboflavin 5'-phosphotransferase (rxn00392), EC 2.7.1.26
   ATP + Riboflavin <-> ADP + FMN  (cytosol)
   Genes: peg.814

7. ATP:FMN adenylyltransferase (rxn00122), EC 2.7.7.2
   ATP + FMN <-> PPi + FAD  (cytosol)
   Genes: peg.814

Genes: peg.2205, peg.1292, peg.1291, peg.814